A KEGG organism pathway
Organism: Rhizobium sp. S41 (Prokaryotes > Bacteria > Alphaproteobacteria > Rhizobium)
Genes are placed on KEGG's reference pathway by orthology. The organism may not use every step.

[Reaction sequence 1]
Step 1: L-Aspartate => 4-Phospho-L-aspartate. ATP + L-Aspartate <=> ADP + 4-Phospho-L-aspartate (R00480, EC 2.7.2.4). Catalysed by aspartate kinase: BA939_20260.
Step 2: 4-Phospho-L-aspartate => L-Aspartate 4-semialdehyde. L-Aspartate 4-semialdehyde + Orthophosphate + NADP+ <=> 4-Phospho-L-aspartate + NADPH + H+ (R02291, EC 1.2.1.11). Catalysed by aspartate-semialdehyde dehydrogenase: BA939_06890.
Step 3: L-Aspartate 4-semialdehyde <=> L-Homoserine. L-Homoserine + NAD+ <=> L-Aspartate 4-semialdehyde + NADH + H+ (R01773, EC 1.1.1.3). Catalysed by homoserine dehydrogenase: BA939_02605. Alternatively: L-Homoserine + NADP+ <=> L-Aspartate 4-semialdehyde + NADPH + H+ (R01775, EC 1.1.1.3). Catalysed by homoserine dehydrogenase: BA939_02605.
Step 4: L-Homoserine => O-Phospho-L-homoserine. ATP + L-Homoserine <=> ADP + O-Phospho-L-homoserine (R01771, EC 2.7.1.39). Catalysed by homoserine kinase type II: BA939_12810.
Step 5: O-Phospho-L-homoserine => L-Threonine. O-Phospho-L-homoserine + H2O <=> L-Threonine + Orthophosphate (R01466, EC 4.2.3.1). Catalysed by threonine synthase: BA939_12865.

[Reaction sequence 2]
Step 1: Betaine => N,N-Dimethylglycine. Betaine + NADH + H+ + Oxygen <=> N,N-Dimethylglycine + NAD+ + Formaldehyde + H2O (R13016, EC 1.14.13.251). Catalysed by glycine betaine monooxygenase A: BA939_12575; glycine betaine monooxygenase B: BA939_12580.
Step 2: N,N-Dimethylglycine => Sarcosine. N,N-Dimethylglycine + Tetrahydrofolate + Electron-transferring flavoprotein <=> Sarcosine + 5,10-Methylenetetrahydrofolate + Reduced electron-transferring flavoprotein (R01565, EC 1.5.8.4). Catalysed by dimethylglycine dehydrogenase: BA939_02800.
Step 3: Sarcosine => Glycine. Sarcosine + H2O + Oxygen <=> Glycine + Formaldehyde + Hydrogen peroxide (R00610, EC 1.5.3.1). Catalysed by sarcosine oxidase, subunit alpha: BA939_20750, BA939_25090; sarcosine oxidase, subunit beta: BA939_20765, BA939_25080; sarcosine oxidase, subunit delta: BA939_20755, BA939_25085; sarcosine oxidase, subunit gamma: BA939_20745, BA939_25095. Alternatively: Sarcosine + Tetrahydrofolate + Oxygen <=> Glycine + 5,10-Methylenetetrahydrofolate + Hydrogen peroxide (R12967, EC 1.5.3.24). Catalysed by sarcosine oxidase, subunit alpha: BA939_20750, BA939_25090; sarcosine oxidase, subunit beta: BA939_20765, BA939_25080; sarcosine oxidase, subunit delta: BA939_20755, BA939_25085; sarcosine oxidase, subunit gamma: BA939_20745, BA939_25095.
Step 4: Glycine <=> L-Serine. 5,10-Methylenetetrahydrofolate + Glycine + H2O <=> Tetrahydrofolate + L-Serine (R00945, EC 2.1.2.1). Catalysed by glycine hydroxymethyltransferase: glyA (BA939_00705).
Step 5: L-Serine => Pyruvate. L-Serine <=> Pyruvate + Ammonia (R00220, EC 4.3.1.17, 4.3.1.19). Catalysed by L-serine dehydratase: BA939_03475; threonine dehydratase: BA939_00850, BA939_08250, BA939_21225.

[Reaction sequence 3]
Step 1: Ectoine => N(alpha)-Acetyl-L-2,4-diaminobutyrate. Ectoine + H2O <=> N(alpha)-Acetyl-L-2,4-diaminobutyrate (R09800, EC 3.5.4.44). Catalysed by ectoine hydrolase: BA939_21235.
Step 2: N(alpha)-Acetyl-L-2,4-diaminobutyrate => L-2,4-Diaminobutanoate. N(alpha)-Acetyl-L-2,4-diaminobutyrate + H2O <=> L-2,4-Diaminobutanoate + Acetate (R09801, EC 3.5.1.125). Catalysed by N2-acetyl-L-2,4-diaminobutanoate deacetylase: BA939_21240.
Step 3: L-2,4-Diaminobutanoate => L-Aspartate 4-semialdehyde. L-Glutamate + L-Aspartate 4-semialdehyde <=> 2-Oxoglutarate + L-2,4-Diaminobutanoate (R06977, EC 2.6.1.76). Catalysed by L-2,4-diaminobutyrate transaminase: BA939_21215.
Step 4: L-Aspartate 4-semialdehyde => L-Aspartate. L-Aspartate 4-semialdehyde + NAD+ + H2O <=> L-Aspartate + NADH + H+ (R09805, EC 1.2.1.-). Catalysed by aspartate-semialdehyde dehydrogenase: BA939_21210.

[Reaction sequence 4]
Step 1: 3-Phospho-D-glycerate <=> 3-Phosphonooxypyruvate. 3-Phospho-D-glycerate + NAD+ <=> 3-Phosphonooxypyruvate + NADH + H+ (R01513, EC 1.1.1.95). Catalysed by D-3-phosphoglycerate dehydrogenase / 2-oxoglutarate reductase: BA939_23840.
Step 2: 3-Phosphonooxypyruvate <=> O-Phospho-L-serine. O-Phospho-L-serine + 2-Oxoglutarate <=> 3-Phosphonooxypyruvate + L-Glutamate (R04173, EC 2.6.1.52). Catalysed by phosphoserine aminotransferase: BA939_23835.
Step 3: O-Phospho-L-serine => L-Serine. O-Phospho-L-serine + H2O <=> L-Serine + Orthophosphate (R00582, EC 3.1.3.3). Catalysed by phosphoserine phosphatase: BA939_04715.

[Reaction sequence 5]
Step 1: Choline => Betaine aldehyde. Choline + Acceptor <=> Betaine aldehyde + Reduced acceptor (R01025, EC 1.1.99.1). Catalysed by choline dehydrogenase: BA939_13355.
Step 2: Betaine aldehyde => Betaine. Betaine aldehyde + NAD+ + H2O <=> Betaine + NADH + 2 H+ (R02565, EC 1.2.1.8). Catalysed by betaine-aldehyde dehydrogenase: BA939_13350. Alternatively: Betaine aldehyde + NADP+ + H2O <=> Betaine + NADPH + 2 H+ (R02566, EC 1.2.1.8). Catalysed by betaine-aldehyde dehydrogenase: BA939_13350.

[Reaction sequence 6]
Step 1: Glycine + Lipoylprotein <=> [Protein]-S8-aminomethyldihydrolipoyllysine + CO2 (R03425, EC 1.4.4.2). Catalysed by glycine cleavage system P protein (glycine dehydrogenase): BA939_02340.
Step 2: [Protein]-S8-aminomethyldihydrolipoyllysine + Tetrahydrofolate <=> Dihydrolipoylprotein + 5,10-Methylenetetrahydrofolate + Ammonia (R04125, EC 2.1.2.10). Catalysed by glycine cleavage system T protein (aminomethyltransferase): gcvT (BA939_02330).
Step 3: Dihydrolipoylprotein => Lipoylprotein. Dihydrolipoylprotein + NAD+ <=> Lipoylprotein + NADH + H+ (R03815, EC 1.8.1.4). Catalysed by dihydrolipoyl dehydrogenase: BA939_01775, BA939_07755.
Step 4: From the substrate of step 2: Glycine + Tetrahydrofolate => Ammonia + 5,10-Methylenetetrahydrofolate. Glycine + Tetrahydrofolate + NAD+ <=> 5,10-Methylenetetrahydrofolate + Ammonia + CO2 + NADH + H+ (R01221, EC 1.4.1.27). Catalysed by glycine cleavage system P protein (glycine dehydrogenase): BA939_02340; dihydrolipoyl dehydrogenase: BA939_01775, BA939_07755; glycine cleavage system T protein (aminomethyltransferase): gcvT; glycine cleavage system H protein: BA939_02335.

[Further reactions]
* 5-Hydroxyectoine <=> (2S,3S)-2-Acetamido-3-hydroxy-4-aminobutyrate. 5-Hydroxyectoine + H2O <=> (2S,3S)-2-Acetamido-3-hydroxy-4-aminobutyrate (R13638, EC 3.5.4.44). Catalysed by ectoine hydrolase: BA939_21235.
* (2S,3S)-2-Acetamido-3-hydroxy-4-aminobutyrate => 4-Amino-L-allothreonine. (2S,3S)-2-Acetamido-3-hydroxy-4-aminobutyrate + H2O <=> 4-Amino-L-allothreonine + Acetate (R13639, EC 3.5.1.125). Catalysed by N2-acetyl-L-2,4-diaminobutanoate deacetylase: BA939_21240.
* L-Threonine <=> Glycine. L-Threonine <=> Glycine + Acetaldehyde (R00751, EC 4.1.2.48). Catalysed by threonine aldolase: BA939_23095.
* Glycine => 5-Aminolevulinate. Succinyl-CoA + Glycine <=> 5-Aminolevulinate + CoA + CO2 (R00830, EC 2.3.1.37). Catalysed by 5-aminolevulinate synthase: BA939_07665.
* Glycine <=> L-Allothreonine. L-Allothreonine <=> Glycine + Acetaldehyde (R06171, EC 4.1.2.48). Catalysed by threonine aldolase: BA939_23095.
* L-Threonine => 2-Oxobutanoate. L-Threonine <=> 2-Oxobutanoate + Ammonia (R00996, EC 4.3.1.19). Catalysed by threonine dehydratase: BA939_00850, BA939_08250, BA939_21225.
* L-Serine => Phosphatidylserine. CDP-diacylglycerol + L-Serine <=> CMP + Phosphatidylserine (R01800, EC 2.7.8.8). Catalysed by CDP-diacylglycerol---serine O-phosphatidyltransferase: BA939_00195.
* L-Serine => L-Tryptophan. L-Serine + Indoleglycerol phosphate <=> L-Tryptophan + D-Glyceraldehyde 3-phosphate + H2O (R02722, EC 4.2.1.20). Catalysed by tryptophan synthase alpha chain: BA939_08840; tryptophan synthase beta chain: BA939_08835.
* D-Glycerate <=> Hydroxypyruvate. D-Glycerate + NAD+ <=> Hydroxypyruvate + NADH + H+ (R01388, EC 1.1.1.81). Catalysed by glyoxylate/hydroxypyruvate reductase: BA939_19050, BA939_20850.
* D-Glycerate <=> Hydroxypyruvate. D-Glycerate + NADP+ <=> Hydroxypyruvate + NADPH + H+ (R01392, EC 1.1.1.79, 1.1.1.81). Catalysed by glyoxylate/hydroxypyruvate reductase: BA939_19050, BA939_20850.
* D-Glycerate => 2-Phospho-D-glycerate. D-Glycerate + ATP <=> 2-Phospho-D-glycerate + ADP (R08572, EC 2.7.1.165). Catalysed by glycerate 2-kinase: BA939_18110.
* 2-Phospho-D-glycerate <=> 3-Phospho-D-glycerate (R01518, EC 5.4.2.11, 5.4.2.12). Catalysed by 2,3-bisphosphoglycerate-independent phosphoglycerate mutase: BA939_24675; 2,3-bisphosphoglycerate-dependent phosphoglycerate mutase: BA939_06135.

The pathway described above: Glycine, serine and threonine metabolism - Rhizobium sp. S41
KEGG pathway rhv00260
Class: Metabolism > Amino acid metabolism

[Modules complete in this genome]
* Serine biosynthesis, glycerate-3P => serine (M00020)
* Threonine biosynthesis, aspartate => homoserine => threonine (M00018)
* Betaine biosynthesis, choline => betaine (M00555)
* Glycine cleavage system (M00621)
* Betaine degradation, bacteria, betaine => pyruvate (M00975)
* Ectoine degradation, ectoine => aspartate (M00919)
